One subsystem of Lahtvee2016 - Automatically generated model for S. cerevisiae - osmo600_2 (BioModels MODEL1511100016), a genome-scale metabolic model of Saccharomyces cerevisiae: 19 reactions.

- ATP + L-aspartate + 1-(5-phospho-D-ribosyl)-5-amino-4-imidazolecarboxylate ⇌ ADP + (2S)-2-[5-amino-1-(5-phospho-beta-D-ribosyl)imidazole-4-carboxamido]succinic acid + phosphate in the cytosol. Phosphoribosylaminoimidazole-succinocarboxamide synthase (EC 6.3.2.6), no gene assigned.
- (2S)-2-[5-amino-1-(5-phospho-beta-D-ribosyl)imidazole-4-carboxamido]succinic acid ⇌ fumarate + 5-amino-1-(5-phospho-D-ribosyl)imidazole-4-carboxamide in the cytosol. Adenylosuccinate lyase (EC 4.3.2.2), no gene assigned.
- 10-formyltetrahydrofolate + 5-amino-1-(5-phospho-D-ribosyl)imidazole-4-carboxamide ⇌ 5-formamido-1-(5-phospho-D-ribosyl)imidazole-4-carboxamide + tetrahydrofolate in the cytosol. Phosphoribosylaminoimidazolecarboxamide formyltransferase (EC 2.1.2.3), no gene assigned.
- 5-formamido-1-(5-phospho-D-ribosyl)imidazole-4-carboxamide ⇌ IMP + H2O in the cytosol. IMP cyclohydrolase (EC 3.5.4.10), no gene assigned.
- IMP + GTP + L-aspartate → GDP + N6-(1,2-dicarboxyethyl)-AMP + phosphate in the cytosol. Adenylosuccinate synthetase (EC 6.3.4.4), no gene assigned.
- N6-(1,2-dicarboxyethyl)-AMP ⇌ AMP + fumarate in the cytosol. Adenylosuccinate lyase (EC 4.3.2.2), no gene assigned.
- IMP + NAD(+) + H2O → xanthosine 5'-phosphate + NADH in the cytosol. Probable inosine-5'-monophosphate dehydrogenase IMD3 (EC 1.1.1.205), no gene assigned.
- xanthosine 5'-phosphate + ATP + L-glutamine + H2O → AMP + GMP + L-glutamate + diphosphate in the cytosol. GMP synthase [glutamine-hydrolyzing] (EC 6.3.5.2), no gene assigned.
- GMP + ATP ⇌ ADP + GDP in the cytosol. Guanylate kinase (EC 2.7.4.8), no gene assigned.
- GMP + dATP ⇌ GDP + dADP in the cytosol. Guanylate kinase (EC 2.7.4.8), no gene assigned.
- 1-(5-phospho-D-ribosyl)-5-amino-4-imidazolecarboxylate ⇌ 5-amino-1-(5-phospho-D-ribosyl)imidazole + CO2 in the cytosol. Phosphoribosylaminoimidazole carboxylase (EC 4.1.1.21), no gene assigned.
- L-glutamine + 5-phospho-alpha-D-ribose 1-diphosphate + H2O → 5-phospho-D-ribosylamine + L-glutamate + diphosphate in the cytosol. Amidophosphoribosyltransferase (EC 2.4.2.14), no gene assigned.
- ATP + glycine + 5-phospho-D-ribosylamine ⇌ ADP + N(1)-(5-phospho-D-ribosyl)glycinamide + phosphate in the cytosol. Phosphoribosylamine--glycine ligase (EC 6.3.4.13), no gene assigned.
- 10-formyltetrahydrofolate + N(1)-(5-phospho-D-ribosyl)glycinamide → tetrahydrofolate + N(2)-formyl-N(1)-(5-phospho-D-ribosyl)glycinamide in the cytosol. Phosphoribosylglycinamide formyltransferase (EC 2.1.2.2), no gene assigned.
- ATP + L-glutamine + N(2)-formyl-N(1)-(5-phospho-D-ribosyl)glycinamide + H2O → ADP + L-glutamate + 2-formamido-N(1)-(5-phospho-D-ribosyl)acetamidine + phosphate in the cytosol. Phosphoribosylformylglycinamidine synthase (EC 6.3.5.3), no gene assigned.
- ATP + 2-formamido-N(1)-(5-phospho-D-ribosyl)acetamidine → ADP + 5-amino-1-(5-phospho-D-ribosyl)imidazole + phosphate in the cytosol. Phosphoribosylformylglycinamidine cyclo-ligase (EC 6.3.3.1), no gene assigned.
- AMP + H2O → IMP + NH3 in the cytosol. AMP deaminase (EC 3.5.4.6), no gene assigned.
- ADP + ATP → P1,P4-bis(5'-adenosyl) tetraphosphate + phosphate in the cytosol. ATP adenylyltransferase (EC 2.7.7.53), no gene assigned.
- dGMP + ATP ⇌ dGDP + ADP in the cytosol. Guanylate kinase (EC 2.7.4.8), no gene assigned.

Subsystem: Purine metabolism